A KEGG organism pathway
Organism: Methylophilus sp. DW102 (Prokaryotes > Bacteria > Betaproteobacteria > Methylophilus)
The steps and any description are KEGG's general ones. This genome's genes are matched to them by orthology.
Only part of this genome's gene assignments is listed here.

Reaction sequence 1 (genes listed for only part of it)
(1) Pyruvate => (R)-2-Methylmalate. Reaction R07399.
(2) (R)-2-Methylmalate <=> 2-Methylmaleate. (R)-2-Methylmalate <=> 2-Methylmaleate + H2O (R03896, EC 4.2.1.35). Catalysed by 3-isopropylmalate/(R)-2-methylmalate dehydratase large subunit: leuC (MTDW_13310); 3-isopropylmalate/(R)-2-methylmalate dehydratase small subunit: leuD (MTDW_13320).
(3) 2-Methylmaleate <=> D-erythro-3-Methylmalate. 2-Methylmaleate + H2O <=> D-erythro-3-Methylmalate (R03898, EC 4.2.1.35). Catalysed by 3-isopropylmalate/(R)-2-methylmalate dehydratase large subunit: leuC; 3-isopropylmalate/(R)-2-methylmalate dehydratase small subunit: leuD.
(4) D-erythro-3-Methylmalate <=> 2-Oxobutanoate. 2-Oxobutanoate + CO2 + NADH + H+ <=> D-erythro-3-Methylmalate + NAD+ (R00994, EC 1.1.1.85). Catalysed by 3-isopropylmalate dehydrogenase: leuB (MTDW_13330).

Further reactions
Pyruvate => (S)-2-Acetolactate. (S)-2-Acetolactate + CO2 <=> 2 Pyruvate (R00226, EC 2.2.1.6). Catalysed by acetolactate synthase I/II/III large subunit: ilvB (MTDW_04310); acetolactate synthase I/III small subunit: ilvN (MTDW_04300).
L-erythro-3-Methylmalyl-CoA <=> 2-Methylfumaryl-CoA. L-erythro-3-Methylmalyl-CoA <=> 2-Methylfumaryl-CoA + H2O (R05076, EC 4.2.1.148). Catalysed by 2-methylfumaryl-CoA hydratase: MTDW_11170.
Itaconate <=> Itaconyl-CoA. ATP + Itaconate + CoA <=> ADP + Orthophosphate + Itaconyl-CoA (R02404, EC 6.2.1.5). Catalysed by succinyl-CoA synthetase alpha subunit: sucD (MTDW_20090); succinyl-CoA synthetase beta subunit: sucC (MTDW_20080).

The pathway described above: C5-Branched dibasic acid metabolism - Methylophilus sp. DW102
KEGG pathway medz00660
Class: Metabolism > Carbohydrate metabolism
